Atrazine degradation in Liquorilactobacillus sucicola DSM 21376 = JCM 15457
Subsystem of Lactobacillus sucicola DSM 21376 = JCM 15457 (Tjmoutinho/Lactobacillus), a genome-scale metabolic model of Liquorilactobacillus sucicola DSM 21376 = JCM 15457. It holds 4 reactions and 2 genes.
The model file names no subsystems; reactions are grouped by the subsystem or pathway that their identifiers have in BiGG, VMH, KEGG or MetaCyc, so a group may be only a fragment of its pathway.

1. rxn04779, EC 3.5.4.-
   H2O + H+ + Cyromazine ⇌ NH3 + N-Cyclopropylammeline  (cytosol)
   Genes: 1423806_._3_._peg_._1873

2. rxn04780, EC 3.5.4.-
   H2O + H+ + N-Cyclopropylammeline ⇌ NH3 + N-Cyclopropylammelide  (cytosol)
   Genes: 1423806_._3_._peg_._1873

3. rxn04781, EC 3.5.4.-
   H2O + H+ + N-Cyclopropylammelide ⇌ Cyanuric acid + Cyclopropylamine  (cytosol)
   Genes: 1423806_._3_._peg_._1873

4. biuret amidohydrolase, EC 3.5.1.84
   H2O + Biuret ⇌ NH3 + Allophanate  (cytosol)
   Genes: 1423806_._3_._peg_._1859

Genes: 1423806_._3_._peg_._1873, 1423806_._3_._peg_._1859